One subsystem of output_orthofinder_from_UTI89 (PaulineGHG/aucomana), a genome-scale metabolic model of an organism or community that the file does not name: 3 reactions and 2 genes.

1. cysteine desulfurase
   L-cysteine + a [cysteine desulfurase]-S-sulfanyl-[disordered-form scaffold protein] complex => L-alanine + an S-sulfanyl-[cysteine desulfurase]-S-sulfanyl-[disordered-form scaffold protein] complex  (cytosol)
   Genes: LF82_1122

2. cysteine desulfurase
   L-cysteine + an [L-cysteine desulfurase] => L-alanine + an S-sulfanyl-[L-cysteine desulfurase]  (cytosol)
   Genes: LF82_1122

3. SufA scaffold protein for iron-sulfur cluster assembly
   an S-sulfanyl-[L-cysteine desulfurase] + a [disordered-form [Fe-S] cluster scaffold protein] => an S-sulfanyl-[cysteine desulfurase]-[disordered-form scaffold protein] complex  (cytosol)
   Genes: LF82_2199

Genes: LF82_2199, LF82_1122

Subsystem: [2Fe-2S] iron-sulfur cluster biosynthesis